One subsystem of filtered-Reactions.tbl (DriesClose/Validation-PaRMMoSaHN), a genome-scale metabolic model of an organism or community that the file does not name: 4 reactions and 4 genes.

reaction | equation | compartment | EC | gene rule | PMID
AMP:diphosphate phospho-D-ribosyltransferase | PRPP + Adenine => PPi + H+ + AMP | cytosol | 2.4.2.7 | EABAIN_00100 or EABAIN_03250 or EABAIN_07840 | -
GMP:diphosphate 5-phospho-alpha-D-ribosyltransferase | PRPP + Guanine => PPi + H+ + GMP | cytosol | 2.4.2.7 | EABAIN_00100 or EABAIN_03250 or EABAIN_06105 or EABAIN_07840 | -
1-(5'-Phosphoribosyl)-5-amino-4-imidazolecarboxamide:pyrophosphate phosphoribosyltransferase | PRPP + 5-Amino-4-imidazolecarboxyamide => PPi + H+ + AICAR | cytosol | 2.4.2.7 | EABAIN_03250 | -
adenine phosphoribosyltransferase | PPi + H+ + AICAR <=> PRPP + C04051 | cytosol | 2.4.2.7 | EABAIN_03250 | -

Genes: EABAIN_00100, EABAIN_03250, EABAIN_07840, EABAIN_06105

Subsystem: adenine and adenosine salvage II